Benzoate degradation - Nonlabens sp. MIC269
KEGG pathway nom00362
Organism: Nonlabens sp. MIC269 (Prokaryotes > Bacteria > Bacteroidota > Nonlabens)
Projected from a reference pathway through KEGG orthologs, so not all of it need apply to this organism.
Class: Metabolism > Xenobiotics biodegradation and metabolism

Reactions:
- 2-Hydroxymuconate semialdehyde => 2-Hydroxymuconate. 2-Hydroxymuconate semialdehyde + NAD+ + H2O <=> 2-Hydroxymuconate + NADH + H+ (R02762, EC 1.2.1.85). Catalysed by aminomuconate-semialdehyde/2-hydroxymuconate-6-semialdehyde dehydrogenase: AAT17_09460.
- 3-Oxoadipyl-CoA => Succinyl-CoA + Acetyl-CoA. Succinyl-CoA + Acetyl-CoA <=> CoA + 3-Oxoadipyl-CoA (R00829, EC 2.3.1.16, 2.3.1.174). Catalysed by acetyl-CoA acyltransferase: AAT17_02555; 3-oxoadipyl-CoA thiolase: AAT17_10410.
- 3-Hydroxypimeloyl-CoA => 3-Oxopimeloyl-CoA. 3-Hydroxypimeloyl-CoA + NAD+ <=> 3-Oxopimeloyl-CoA + NADH + H+ (R05305, EC 1.1.1.35). Catalysed by 3-hydroxyacyl-CoA dehydrogenase: AAT17_02550.
- 3-Oxopimeloyl-CoA => Glutaryl-CoA. 3-Oxopimeloyl-CoA + CoA <=> Glutaryl-CoA + Acetyl-CoA (R05586, EC 2.3.1.16). Catalysed by acetyl-CoA acyltransferase: AAT17_02555.
- Glutaryl-CoA => Crotonoyl-CoA. Glutaryl-CoA + Electron-transferring flavoprotein <=> Crotonoyl-CoA + Reduced electron-transferring flavoprotein + CO2 (R02488, EC 1.3.8.6). Catalysed by glutaryl-CoA dehydrogenase: AAT17_05675.
- (S)-3-Hydroxybutanoyl-CoA => Acetoacetyl-CoA. (S)-3-Hydroxybutanoyl-CoA + NADP+ <=> Acetoacetyl-CoA + NADPH + H+ (R01976, EC 1.1.1.157). Catalysed by 3-hydroxybutyryl-CoA dehydrogenase: AAT17_01290, AAT17_10405.
- Acetoacetyl-CoA => Acetyl-CoA. 2 Acetyl-CoA <=> CoA + Acetoacetyl-CoA (R00238, EC 2.3.1.16, 2.3.1.9). Catalysed by acetyl-CoA C-acetyltransferase: AAT17_12430; acetyl-CoA acyltransferase: AAT17_02555.
